Cardiolipin Biosynthesis CL(18:1(9Z)/18:1(9Z)/22:6(4Z,7Z,10Z,13Z,16Z,19Z)/22:5(4Z,7Z,10Z,13Z,16Z)) (SMP0070990, PW072006)

Organism: Mus musculus
Category: Metabolic

Description
Cardiolipin (CL) is an important component of the inner mitochondrial membrane where it constitutes about 20% of the total lipid composition. It is essential for the optimal function of numerous enzymes that are involved in mitochondrial energy metabolism (Wikipedia). Cardiolipin biosynthesis occurs mainly in the mitochondria, but there also exists an alternative synthesis route for CDP-diacylglycerol that takes place in the endoplasmic reticulum. This second route may supplement this pathway. All membrane-localized enzymes are coloured dark green in the image. First, dihydroxyacetone phosphate (or glycerone phosphate) from glycolysis is used by the cytosolic enzyme glycerol-3-phosphate dehydrogenase [NAD(+)] to synthesize sn-glycerol 3-phosphate. Second, the mitochondrial outer membrane enzyme glycerol-3-phosphate acyltransferase esterifies an acyl-group to the sn-1 position of sn-glycerol 3-phosphate to form 1-acyl-sn-glycerol 3-phosphate (lysophosphatidic acid or LPA). Third, the enzyme 1-acyl-sn-glycerol-3-phosphate acyltransferase converts LPA into phosphatidic acid (PA or 1,2-diacyl-sn-glycerol 3-phosphate) by esterifying an acyl-group to the sn-2 position of the glycerol backbone. PA is then transferred to the inner mitochondrial membrane to continue cardiolipin synthesis. Fourth, magnesium-dependent phosphatidate cytidylyltransferase catalyzes the conversion of PA into CDP-diacylglycerol. Fifth, CDP-diacylglycerol--glycerol-3-phosphate 3-phosphatidyltransferase synthesizes phosphatidylglycerophosphate (PGP). Sixth, phosphatidylglycerophosphatase and protein-tyrosine phosphatase dephosphorylates PGP to form phosphatidylglycerol (PG). Last, cardiolipin synthase catalyzes the synthesis of cardiolipin by transferring a phosphatidyl group from a second CDP-diacylglycerol to PG. It requires a divalent metal cation cofactor.

Proteins
Glycerol-3-phosphate acyltransferase 1, mitochondrial (Gpam, Q61586); Phosphatidylglycerophosphatase and protein-tyrosine phosphatase 1 (Ptpmt1, Q66GT5); CDP-diacylglycerol--glycerol-3-phosphate 3-phosphatidyltransferase, mitochondrial (Pgs1, Q8BHF7); Phosphatidate cytidylyltransferase 2 (Cds2, Q99L43); 1-acyl-sn-glycerol-3-phosphate acyltransferase epsilon (Agpat5, Q9D1E8); Cardiolipin synthase (CMP-forming) (Crls1, Q80ZM8); Glycerol-3-phosphate dehydrogenase [NAD(+)], cytoplasmic (Gpd1, P13707)

Metabolites
CDP-DG(18:1(9Z)/18:1(9Z)); CDP-DG(22:6(4Z,7Z,10Z,13Z,16Z,19Z)/22:5(4Z,7Z,10Z,13Z,16Z)); CL(18:1(9Z)/18:1(9Z)/22:6(4Z,7Z,10Z,13Z,16Z,19Z)/22:5(4Z,7Z,10Z,13Z,16Z)); Coenzyme A; Cytidine monophosphate; Cytidine triphosphate; Dihydroxyacetone phosphate; Glycerol 3-phosphate; Hydrogen Ion; LPA(18:1(9Z)/0:0); NAD; NADH; Oleoyl-CoA; PA(18:1(9Z)/18:1(9Z)); PG(18:1(9Z)/18:1(9Z)); PGP(18:1(9Z)/18:1(9Z)); Phosphate; Pyrophosphate; Water

Reactions
1. NADH + Dihydroxyacetone phosphate + Hydrogen Ion => NAD + Glycerol 3-phosphate; enzyme: Glycerol-3-phosphate dehydrogenase [NAD(+)], cytoplasmic (Gpd1)
2. Oleoyl-CoA + Glycerol 3-phosphate => Coenzyme A + LPA(18:1(9Z)/0:0); enzyme: Glycerol-3-phosphate acyltransferase 1, mitochondrial (Gpam)
3. LPA(18:1(9Z)/0:0) + Oleoyl-CoA => Coenzyme A + PA(18:1(9Z)/18:1(9Z)); enzyme: 1-acyl-sn-glycerol-3-phosphate acyltransferase epsilon (Agpat5)
4. Transport: PA(18:1(9Z)/18:1(9Z)) [Mitochondrial Outer Membrane] => PA(18:1(9Z)/18:1(9Z)) [Mitochondrial Inner Membrane]
5. Cytidine triphosphate + PA(18:1(9Z)/18:1(9Z)) => CDP-DG(18:1(9Z)/18:1(9Z)) + Pyrophosphate; enzyme: Phosphatidate cytidylyltransferase 2 (Cds2); EC 2.7.7.41
6. CDP-DG(18:1(9Z)/18:1(9Z)) + Glycerol 3-phosphate => Cytidine monophosphate + PGP(18:1(9Z)/18:1(9Z)); enzyme: CDP-diacylglycerol--glycerol-3-phosphate 3-phosphatidyltransferase, mitochondrial (Pgs1); EC 2.7.8.5
7. Water + PGP(18:1(9Z)/18:1(9Z)) => PG(18:1(9Z)/18:1(9Z)) + Phosphate; enzyme: Phosphatidylglycerophosphatase and protein-tyrosine phosphatase 1 (Ptpmt1)
8. PG(18:1(9Z)/18:1(9Z)) + CDP-DG(22:6(4Z,7Z,10Z,13Z,16Z,19Z)/22:5(4Z,7Z,10Z,13Z,16Z)) => Cytidine monophosphate + CL(18:1(9Z)/18:1(9Z)/22:6(4Z,7Z,10Z,13Z,16Z,19Z)/22:5(4Z,7Z,10Z,13Z,16Z)); enzyme: Cardiolipin synthase (CMP-forming) (Crls1)

Linked pathways
Glycolysis via Dihydroxyacetone phosphate